Transport, extracellular in Enterococcus faecium HF50204
Subsystem of AGORA2 Enterococcus faecium HF50204, a genome-scale metabolic model of Enterococcus faecium HF50204, version 2.01. It holds 155 reactions and 175 genes.

reaction | equation | compartment | EC | gene rule | PMID
1,2 diacylglycerol transport (extracellular to cytoplasm, n-C18:0) | 1,2-Diacyl-sn-glycerol (dioctadecanoyl, n-C18:0) [extracellular space] -> 1,2-Diacyl-sn-glycerol (dioctadecanoyl, n-C18:0) [cytosol] | several | - | - | -
1,5-Diaminopentane (cadaverine) export | 1,5-Diaminopentane [cytosol] -> 1,5-Diaminopentane [extracellular space] | several | - | - | -
2-Oxobutanoate transport via proton symport, reversible | 2-Oxobutanoate [extracellular space] + proton [extracellular space] <-> 2-Oxobutanoate [cytosol] + proton [cytosol] | several | - | - | -
Acetaldehyde Reversible Transport | Acetaldehyde [extracellular space] <-> Acetaldehyde [cytosol] | several | - | - | -
N-acetylglucosamine transport via proton symport irreversible | N-acetyl-D-glucosamine [extracellular space] + proton [extracellular space] -> N-acetyl-D-glucosamine [cytosol] + proton [cytosol] | several | - | - | -
N-Acetyl-D-glucosamine transport via PEP:Pyr PTS | N-acetyl-D-glucosamine [extracellular space] + Phosphoenolpyruvate [cytosol] -> N-acetyl-D-glucosamine 6-phosphate(2-) [cytosol] + Pyruvate [cytosol] | several | 2.7.1.69 | SSC_RS04350 and unknown gene and (SSC_RS14005 or SSC_RS10140) and (SSC_RS10140 or SSC_RS14005) | -
R acetoin diffusion | (R)-Acetoin [extracellular space] <-> (R)-Acetoin [cytosol] | several | - | - | -
acetate transporter | Acetate [extracellular space] <-> Acetate [cytosol] | several | - | - | -
Adenosine Transport Cnt3 | Adenosine [extracellular space] + proton [extracellular space] <-> Adenosine [cytosol] + proton [cytosol] | several | - | - | -
Adenosylcobalamin transport via ABC system | Adenosylcobalamin [extracellular space] + ATP [cytosol] + Water [cytosol] -> Adenosylcobalamin [cytosol] + ADP [cytosol] + proton [cytosol] + hydrogenphosphate [cytosol] | several | - | 1157484.3.1693_58.peg | -
L-alanyl-L-aspartate transport via ABC system | L-alanyl-L-aspartate [extracellular space] + ATP [cytosol] + Water [cytosol] -> ADP [cytosol] + L-alanyl-L-aspartate [cytosol] + proton [cytosol] + hydrogenphosphate [cytosol] | several | - | (SSC_RS14800 or SSC_RS05985) or (SSC_RS14810 or SSC_RS05995) or (SSC_RS05980 or SSC_RS14805) or (SSC_RS14825 or SSC_RS06000) | -
L-alanyl-L-glutamine transport via ABC system | L-alanyl-L-glutamine [extracellular space] + ATP [cytosol] + Water [cytosol] -> ADP [cytosol] + L-alanyl-L-glutamine [cytosol] + proton [cytosol] + hydrogenphosphate [cytosol] | several | - | (SSC_RS14800 or SSC_RS05985) or (SSC_RS14810 or SSC_RS05995) or (SSC_RS05980 or SSC_RS14805) or (SSC_RS14825 or SSC_RS06000) | -
L-alanyl-L-glutamate transport via ABC system | L-alanyl-L-glutamate [extracellular space] + ATP [cytosol] + Water [cytosol] -> ADP [cytosol] + L-alanyl-L-glutamate [cytosol] + proton [cytosol] + hydrogenphosphate [cytosol] | several | - | (SSC_RS05985 or SSC_RS14800) or (SSC_RS05995 or SSC_RS14810) or (SSC_RS05980 or SSC_RS14805) or (SSC_RS14825 or SSC_RS06000) | -
L-alanylglycine transport via ABC system | L-alanylglycine [extracellular space] + ATP [cytosol] + Water [cytosol] -> ADP [cytosol] + L-alanylglycine [cytosol] + proton [cytosol] + hydrogenphosphate [cytosol] | several | - | (SSC_RS14800 or SSC_RS05985) or (SSC_RS05995 or SSC_RS14810) or (SSC_RS05980 or SSC_RS14805) or (SSC_RS06000 or SSC_RS14825) | -
L-alanyl-L-histidine transport via ABC system | L-alanyl-L-histidine [extracellular space] + ATP [cytosol] + Water [cytosol] -> ADP [cytosol] + L-alanyl-L-histidine [cytosol] + proton [cytosol] + hydrogenphosphate [cytosol] | several | - | (SSC_RS05985 or SSC_RS14800) or (SSC_RS14810 or SSC_RS05995) or (SSC_RS05980 or SSC_RS14805) or (SSC_RS14825 or SSC_RS06000) | -
L-alanyl-L-leucine transport via ABC system | L-alanyl-L-leucine [extracellular space] + ATP [cytosol] + Water [cytosol] -> ADP [cytosol] + L-alanyl-L-leucine [cytosol] + proton [cytosol] + hydrogenphosphate [cytosol] | several | - | (SSC_RS14800 or SSC_RS05985) or (SSC_RS05995 or SSC_RS14810) or (SSC_RS05980 or SSC_RS14805) or (SSC_RS14825 or SSC_RS06000) | -
Transport of Alanine via Pat4 | L-alanine [extracellular space] <-> L-alanine [cytosol] | several | - | 1157484.3.420.peg or 1157484.3.579.peg or 1157484.3.859.peg | -
L-alanyl-L-threonine transport via ABC system | L-alanyl-L-threonine [extracellular space] + ATP [cytosol] + Water [cytosol] -> ADP [cytosol] + L-alanyl-L-threonine [cytosol] + proton [cytosol] + hydrogenphosphate [cytosol] | several | - | (SSC_RS14800 or SSC_RS05985) or (SSC_RS14810 or SSC_RS05995) or (SSC_RS14805 or SSC_RS05980) or (SSC_RS14825 or SSC_RS06000) | -
arbutin transport via PEP:Pyr PTS | Arbutin [extracellular space] + Phosphoenolpyruvate [cytosol] -> Arbutin 6-phosphate [cytosol] + Pyruvate [cytosol] | several | - | (SSC_RS09175 or SSC_RS08115 or SSC_RS08120) and (SSC_RS08120 or SSC_RS09175 or SSC_RS08115) and SSC_RS04350 and unknown gene and (SSC_RS08120 or SSC_RS09175 or SSC_RS08115) | -
L-arabinose transport via ABC system | L-arabinose [extracellular space] + ATP [cytosol] + Water [cytosol] -> ADP [cytosol] + L-arabinose [cytosol] + proton [cytosol] + hydrogenphosphate [cytosol] | several | 3.6.3.17 | (SSC_RS16000 and SSC_RS16005 and SSC_RS16010) or SSC_RS14750 or SSC_RS13190 or SSC_RS13185 or SSC_RS13180 | -
L arginine transport in via proton symport | L-arginine [extracellular space] + proton [extracellular space] -> L-arginine [cytosol] + proton [cytosol] | several | - | - | -
Y+Lat2 Utilized Transport | L-arginine [extracellular space] + Ornithine [cytosol] <-> L-arginine [cytosol] + Ornithine [extracellular space] | several | - | 1157484.3.2013.peg or 1157484.3.780.peg or 1157484.3.869.peg | -
arsenobetaine transport in via ABC system | Arsenobetaine [extracellular space] + ATP [cytosol] + Water [cytosol] -> ADP [cytosol] + Arsenobetaine [cytosol] + proton [cytosol] + hydrogenphosphate [cytosol] | several | - | SSC_RS15345 and SSC_RS15350 and SSC_RS15345 | -
Biotin transport via ABC system | ATP [cytosol] + Biotin [extracellular space] + Water [cytosol] -> ADP [cytosol] + Biotin [cytosol] + proton [cytosol] + hydrogenphosphate [cytosol] | several | - | 1157484.3.398_16.peg | -
Calcium transport via proton antiport, irreversible | calcium(2+) [extracellular space] + proton [cytosol] -> calcium(2+) [cytosol] + proton [extracellular space] | several | - | - | -
cadmium transport out via ABC system | ATP [cytosol] + Cadmium [cytosol] + Water [cytosol] -> ADP [cytosol] + Cadmium [extracellular space] + proton [cytosol] + hydrogenphosphate [cytosol] | several | 3.6.3.3, 3.6.3.46 | SSC_RS04820 or SSC_RS04490 or SSC_RS13035 or SSC_RS04775 or SSC_RS09510 or SSC_RS04785 or SSC_RS04835 or SSC_RS09480 | -
cadmium transport out via antiport, reversible | Cadmium [cytosol] + proton [extracellular space] + potassium [extracellular space] <-> Cadmium [extracellular space] + proton [cytosol] + potassium [cytosol] | several | - | SSC_RS04255 | -
potassium transport via uniport reversible (facilitated diffusion) | potassium [extracellular space] <-> potassium [cytosol] | several | - | - | -
potassium proton antiporter irreversible | proton [extracellular space] + potassium [cytosol] -> proton [cytosol] + potassium [extracellular space] | several | - | (SSC_RS14985 or SSC_RS08730) or SSC_RS04235 | -
Zinc transport out via antiport | proton [extracellular space] + potassium [extracellular space] + Zinc [cytosol] <-> proton [cytosol] + potassium [cytosol] + Zinc [extracellular space] | several | - | SSC_RS04255 | -
zinc transport via ABC system | ATP [cytosol] + Water [cytosol] + Zinc [extracellular space] -> ADP [cytosol] + proton [cytosol] + hydrogenphosphate [cytosol] + Zinc [cytosol] | several | 3.6.3.5 | SSC_RS10340 and SSC_RS10335 and SSC_RS10345 | -
cellobiose transport via PEPPyr PTS | cellobiose [extracellular space] + Phosphoenolpyruvate [cytosol] -> 6-Phospho-beta-D-glucosyl-(1,4)-D-glucose [cytosol] + Pyruvate [cytosol] | several | - | ((SSC_RS04015 or SSC_RS06865 or SSC_RS16045) and (SSC_RS13990 or SSC_RS04020 or SSC_RS16035 or SSC_RS15225 or SSC_RS06870 or SSC_RS06850 or SSC_RS13940)) or (SSC_RS16055 or SSC_RS06860 or SSC_RS08985 or SSC_RS04010) | -
L-cysteinylglycine transport via ABC system | ATP [cytosol] + L-cysteinylglycine [extracellular space] + Water [cytosol] -> ADP [cytosol] + L-cysteinylglycine [cytosol] + proton [cytosol] + hydrogenphosphate [cytosol] | several | - | (SSC_RS14800 or SSC_RS05985) or (SSC_RS14810 or SSC_RS05995) or (SSC_RS05980 or SSC_RS14805) or (SSC_RS14825 or SSC_RS06000) | -
choline transport via ABC system | ATP [cytosol] + Choline [extracellular space] + Water [cytosol] -> ADP [cytosol] + Choline [cytosol] + proton [cytosol] + hydrogenphosphate [cytosol] | several | - | SSC_RS06415 and SSC_RS06420 and SSC_RS06410 and SSC_RS06425 | -
choline transport via proton symport, reversible | Choline [extracellular space] + proton [extracellular space] <-> Choline [cytosol] + proton [cytosol] | several | - | SSC_RS14975 | -
Choline ABC transport | ATP [cytosol] + Choline sulfate [extracellular space] + Water [cytosol] -> ADP [cytosol] + Choline sulfate [cytosol] + proton [cytosol] + hydrogenphosphate [cytosol] | several | - | SSC_RS06425 and SSC_RS06420 and SSC_RS06415 and SSC_RS06410 | -
CO2 Transporter via Diffusion | Carbon dioxide [extracellular space] <-> Carbon dioxide [cytosol] | several | - | - | -
cobalt transport in/out via permease (no H+) | Co2+ [cytosol] <-> Co2+ [extracellular space] | several | - | SSC_RS03890 | -
L-carnitine transport via ABC system | ATP [cytosol] + L-Carnitine [extracellular space] + Water [cytosol] -> ADP [cytosol] + L-Carnitine [cytosol] + proton [cytosol] + hydrogenphosphate [cytosol] | several | - | SSC_RS06425 and SSC_RS06420 and SSC_RS06410 and SSC_RS06415 | -
Crotono-betaine ABC transport | ATP [cytosol] + crotonobetaine [extracellular space] + Water [cytosol] -> ADP [cytosol] + crotonobetaine [cytosol] + proton [cytosol] + hydrogenphosphate [cytosol] | several | - | SSC_RS15345 and SSC_RS15350 and SSC_RS15345 | -
D-Alanine Transport via Proton Symport | D-alanine [extracellular space] + proton [extracellular space] <-> D-alanine [cytosol] + proton [cytosol] | several | - | (SSC_RS06225 or SSC_RS06930) or (unknown gene and (SSC_RS06930 or SSC_RS06225)) | -
Gemcitabine (2,2-difluorodeoxycytidine) Purine nucleoside ABC transporter | ATP [cytosol] + Gemcitabine [extracellular space] + Water [cytosol] -> ADP [cytosol] + Gemcitabine [cytosol] + proton [cytosol] + hydrogenphosphate [cytosol] | several | - | - | -
2,2-Difluorodeoxyuridine export | 2,2-Difluorodeoxyuridine [cytosol] -> 2,2-Difluorodeoxyuridine [extracellular space] | several | - | - | -
L-Dopa/Dopamine antiport | L-dopa [extracellular space] + Dopamine [cytosol] <-> L-dopa [cytosol] + Dopamine [extracellular space] | several | - | 1157484.3.578.peg or 1157484.3.645.peg | -
L-Dopa/Dopamine antiport via Na+ and proton | L-dopa [extracellular space] + Dopamine [cytosol] + proton [cytosol] + Sodium [extracellular space] <-> L-dopa [cytosol] + Dopamine [extracellular space] + proton [extracellular space] + Sodium [cytosol] | several | - | 1157484.3.646.peg | -
Deoxyribose transport via ABC system | ATP [cytosol] + 2-deoxy-D-ribose [extracellular space] + Water [cytosol] -> ADP [cytosol] + 2-deoxy-D-ribose [cytosol] + proton [cytosol] + hydrogenphosphate [cytosol] | several | - | unknown genes and SSC_RS07415 and unknown gene | -
d_Serine transport via proton symport | proton [extracellular space] + D-serine [extracellular space] <-> proton [cytosol] + D-serine [cytosol] | several | - | SSC_RS06225 or SSC_RS06930 | -
D-Lactate Transport via Proton Symport | proton [extracellular space] + D-lactate [extracellular space] <-> proton [cytosol] + D-lactate [cytosol] | several | - | - | -
ethanol reversible transport via proton symport | Ethanol [extracellular space] + proton [extracellular space] <-> Ethanol [cytosol] + proton [cytosol] | several | - | - | -
iron (II) transport via ABC system | ATP [cytosol] + Fe2+ [extracellular space] + Water [cytosol] -> ADP [cytosol] + Fe2+ [cytosol] + proton [cytosol] + hydrogenphosphate [cytosol] | several | - | SSC_RS15365 | -
iron (III) transport via ABC system | ATP [cytosol] + Fe3+ [extracellular space] + Water [cytosol] -> ADP [cytosol] + Fe3+ [cytosol] + proton [cytosol] + hydrogenphosphate [cytosol] | several | 3.6.3.30 | - | -
Ferrichrome transport via ABC module | ATP [cytosol] + Ferrichrome [extracellular space] + Water [cytosol] -> ADP [cytosol] + Ferrichrome [cytosol] + proton [cytosol] + hydrogenphosphate [cytosol] | several | - | SSC_RS06045 and SSC_RS06050 and SSC_RS06035 | -
formate transport in via proton symport | Formate [extracellular space] + proton [extracellular space] <-> Formate [cytosol] + proton [cytosol] | several | - | SSC_RS06135 | -
D-fructose transport via PEP:Pyr PTS | D-Fructose [extracellular space] + Phosphoenolpyruvate [cytosol] -> D-Fructose 1-phosphate [cytosol] + Pyruvate [cytosol] | several | - | SSC_RS04350 and (SSC_RS11335 or SSC_RS14355) and (SSC_RS14355 or SSC_RS14350 or SSC_RS11335) and (SSC_RS14355 or SSC_RS11335) and unknown gene | -
Transport of D-Fructose via Uniport | D-Fructose [extracellular space] <-> D-Fructose [cytosol] | several | - | - | -
Galactitol transport via PEP:Pyr PTS | galactitol [extracellular space] + Phosphoenolpyruvate [cytosol] -> Galactitol 1-phosphate [cytosol] + Pyruvate [cytosol] | several | - | unknown genes and SSC_RS04350 and unknown genes | -
D-galactose transport via ABC system | ATP [cytosol] + D-Galactose [extracellular space] + Water [cytosol] -> ADP [cytosol] + D-Galactose [cytosol] + proton [cytosol] + hydrogenphosphate [cytosol] | several | 3.6.3.17 | - | -
Galactose Transport (Uniport) | D-Galactose [extracellular space] <-> D-Galactose [cytosol] | several | - | - | -
D-glucosamine transport via PEP:Pyr PTS | D-Glucosamine [extracellular space] + Phosphoenolpyruvate [cytosol] -> D-Glucosamine 6-phosphate [cytosol] + Pyruvate [cytosol] | several | - | unknown gene and SSC_RS04350 | -
gbbtn[c] ABC transport | ATP [cytosol] + gamma-butyrobetaine [extracellular space] + Water [cytosol] -> ADP [cytosol] + gamma-butyrobetaine [cytosol] + proton [cytosol] + hydrogenphosphate [cytosol] | several | - | SSC_RS15350 and SSC_RS15345 and SSC_RS15345 | -
D-glucose transport via ABC system | ATP [cytosol] + D-glucose [extracellular space] + Water [cytosol] -> ADP [cytosol] + D-glucose [cytosol] + proton [cytosol] + hydrogenphosphate [cytosol] | several | 3.6.3.17 | (SSC_RS16010 and SSC_RS16005 and SSC_RS16000) or SSC_RS14750 | -
D-glucose transport via PEP:Pyr PTS | D-glucose [extracellular space] + Phosphoenolpyruvate [cytosol] -> D-Glucose 6-phosphate [cytosol] + Pyruvate [cytosol] | several | - | unknown genes and SSC_RS04350) or (SSC_RS07260 and SSC_RS07260) | -
L-glutamine transport via ABC system | ATP [cytosol] + L-glutamine [extracellular space] + Water [cytosol] -> ADP [cytosol] + L-glutamine [cytosol] + proton [cytosol] + hydrogenphosphate [cytosol] | several | 3.6.3.21 | unknown gene and SSC_RS11190 and SSC_RS12865 | -
4-aminobutyrate/glutamate antiport | 4-Aminobutanoate [cytosol] + L-glutamate [extracellular space] <-> 4-Aminobutanoate [extracellular space] + L-glutamate [cytosol] | several | - | SSC_RS06720 or SSC_RS12025 | -
Glycyl-L-asparagine transport via ABC system | ATP [cytosol] + Glycyl-L-asparagine [extracellular space] + Water [cytosol] -> ADP [cytosol] + Glycyl-L-asparagine [cytosol] + proton [cytosol] + hydrogenphosphate [cytosol] | several | - | (SSC_RS05985 or SSC_RS14800) or (SSC_RS14810 or SSC_RS05995) or (SSC_RS05980 or SSC_RS14805) or (SSC_RS14825 or SSC_RS06000) | -
Glycyl-L-aspartate transport via ABC system | ATP [cytosol] + Glycyl-L-aspartate [extracellular space] + Water [cytosol] -> ADP [cytosol] + Glycyl-L-aspartate [cytosol] + proton [cytosol] + hydrogenphosphate [cytosol] | several | - | (SSC_RS14800 or SSC_RS05985) or (SSC_RS05995 or SSC_RS14810) or (SSC_RS14805 or SSC_RS05980) or (SSC_RS14825 or SSC_RS06000) | -
Glycine betaine transport via ABC system | ATP [cytosol] + glycine betaine [extracellular space] + Water [cytosol] -> ADP [cytosol] + glycine betaine [cytosol] + proton [cytosol] + hydrogenphosphate [cytosol] | several | - | (SSC_RS15345 and SSC_RS15345 and SSC_RS15350) or SSC_RS13455 or SSC_RS13460 or SSC_RS15350 | -
Gly-Cys ABC transporter | ATP [cytosol] + Gly-Cys [extracellular space] + Water [cytosol] -> ADP [cytosol] + Gly-Cys [cytosol] + proton [cytosol] + hydrogenphosphate [cytosol] | several | - | (SSC_RS14800 or SSC_RS05985) or (SSC_RS05995 or SSC_RS14810) or (SSC_RS05980 or SSC_RS14805) or (SSC_RS06000 or SSC_RS14825) | -
Glycerol Transport via Channel | Glycerol [cytosol] <-> Glycerol [extracellular space] | several | - | SSC_RS07115 or SSC_RS06090 | -
Glycyl-L-glutamine transport via ABC system | ATP [cytosol] + Glycyl-L-glutamine [extracellular space] + Water [cytosol] -> ADP [cytosol] + Glycyl-L-glutamine [cytosol] + proton [cytosol] + hydrogenphosphate [cytosol] | several | - | (SSC_RS14800 or SSC_RS05985) or (SSC_RS14810 or SSC_RS05995) or (SSC_RS14805 or SSC_RS05980) or (SSC_RS14825 or SSC_RS06000) | -
Glycyl-L-glutamate transport via ABC system | ATP [cytosol] + Glycyl-L-glutamate [extracellular space] + Water [cytosol] -> ADP [cytosol] + Glycyl-L-glutamate [cytosol] + proton [cytosol] + hydrogenphosphate [cytosol] | several | - | (SSC_RS05985 or SSC_RS14800) or (SSC_RS05995 or SSC_RS14810) or (SSC_RS14805 or SSC_RS05980) or (SSC_RS06000 or SSC_RS14825) | -
Transport of Glycylleucine by the Apical Pept1 Amino Acid Transporters | Glycylleucine [extracellular space] + proton [extracellular space] -> Glycylleucine [cytosol] + proton [cytosol] | several | - | (SSC_RS05985 or SSC_RS14800) or (SSC_RS14810 or SSC_RS05995) or (SSC_RS14805 or SSC_RS05980) or (SSC_RS06000 or SSC_RS14825) | -
Glycyl-L-methionine transport via ABC system | ATP [cytosol] + Glycyl-L-methionine [extracellular space] + Water [cytosol] -> ADP [cytosol] + Glycyl-L-methionine [cytosol] + proton [cytosol] + hydrogenphosphate [cytosol] | several | - | (SSC_RS14800 or SSC_RS05985) or (SSC_RS14810 or SSC_RS05995) or (SSC_RS14805 or SSC_RS05980) or (SSC_RS06000 or SSC_RS14825) | -
Glycyl-L-phenylalanine transport via ABC system | ATP [cytosol] + Glycylphenylalanine [extracellular space] + Water [cytosol] -> ADP [cytosol] + Glycylphenylalanine [cytosol] + proton [cytosol] + hydrogenphosphate [cytosol] | several | - | (SSC_RS05985 or SSC_RS14800) or (SSC_RS14810 or SSC_RS05995) or (SSC_RS05980 or SSC_RS14805) or (SSC_RS06000 or SSC_RS14825) | -
Glycyl-L-proline transport via ABC system | ATP [cytosol] + Glycylproline [extracellular space] + Water [cytosol] -> ADP [cytosol] + Glycylproline [cytosol] + proton [cytosol] + hydrogenphosphate [cytosol] | several | - | (SSC_RS14800 or SSC_RS05985) or (SSC_RS05995 or SSC_RS14810) or (SSC_RS05980 or SSC_RS14805) or (SSC_RS14825 or SSC_RS06000) | -
Glycyl-L-tyrosine transport via ABC system | ATP [cytosol] + Glycyl-L-tyrosine [extracellular space] + Water [cytosol] -> ADP [cytosol] + Glycyl-L-tyrosine [cytosol] + proton [cytosol] + hydrogenphosphate [cytosol] | several | - | (SSC_RS05985 or SSC_RS14800) or (SSC_RS05995 or SSC_RS14810) or (SSC_RS05980 or SSC_RS14805) or (SSC_RS06000 or SSC_RS14825) | -
Glycine Reversible Transport via Proton Symport | Glycine [extracellular space] + proton [extracellular space] <-> Glycine [cytosol] + proton [cytosol] | several | - | 1157484.3.420_7.peg or 1157484.3.579_7.peg or 1157484.3.859_7.peg | -
H2O Transport via Diffusion | Water [extracellular space] <-> Water [cytosol] | several | - | - | -
Heme transport via ABC system | ATP [cytosol] + Water [cytosol] + Protoheme [extracellular space] -> ADP [cytosol] + proton [cytosol] + Protoheme [cytosol] + hydrogenphosphate [cytosol] | several | 3.6.3.41 | - | -
Mercury (Hg+2) ABC transporter | ATP [cytosol] + Water [cytosol] + Hg2+ [cytosol] -> ADP [cytosol] + proton [cytosol] + Hg2+ [extracellular space] + hydrogenphosphate [cytosol] | several | - | SSC_RS13035 or SSC_RS04490 or SSC_RS04820 or SSC_RS09480 or SSC_RS04785 or SSC_RS04835 or SSC_RS09510 or SSC_RS04775 | -
Transport of L-Histidine by Y+ Transporter | L-histidine [cytosol] <-> L-histidine [extracellular space] | several | - | 1157484.3.729_16.peg | -
Hydroxymethylpyrimidine transport via ABC | 4-Amino-5-hydroxymethyl-2-methylpyrimidine [extracellular space] + ATP [cytosol] + Water [cytosol] -> 4-Amino-5-hydroxymethyl-2-methylpyrimidine [cytosol] + ADP [cytosol] + proton [cytosol] + hydrogenphosphate [cytosol] | several | - | 1157484.3.1704.peg | -
Hypoxanthine Transport | Hypoxanthine [extracellular space] <-> Hypoxanthine [cytosol] | several | - | SSC_RS04605 or SSC_RS07070 or SSC_RS06630 | -
L-isoleucine reversible transport via proton symport | proton [extracellular space] + L-isoleucine [extracellular space] <-> proton [cytosol] + L-isoleucine [cytosol] | several | - | SSC_RS06215 or SSC_RS09230 | -
Transport of L-Isoleucine  via Sodium Symport | L-isoleucine [extracellular space] + Sodium [extracellular space] -> L-isoleucine [cytosol] + Sodium [cytosol] | several | - | 1157484.3.418_27.peg | -
Lactulose transport via proton symport | proton [extracellular space] + Lactulose [extracellular space] <-> proton [cytosol] + Lactulose [cytosol] | several | - | - | -
lactose transport via ABC system (import) | ATP [cytosol] + Water [cytosol] + Lactose [extracellular space] -> ADP [cytosol] + proton [cytosol] + Lactose [cytosol] + hydrogenphosphate [cytosol] | several | - | - | -
L-leucine reversible transport via proton symport | proton [extracellular space] + L-leucine [extracellular space] <-> proton [cytosol] + L-leucine [cytosol] | several | - | SSC_RS06215 or SSC_RS09230 | -
Transport of L-Leucine via Sodium Symport | L-leucine [extracellular space] + Sodium [extracellular space] -> L-leucine [cytosol] + Sodium [cytosol] | several | - | 1157484.3.418_27.peg | -
L-lysine reversible transport via proton symport | proton [extracellular space] + L-lysine [extracellular space] <-> proton [cytosol] + L-lysine [cytosol] | several | - | 1157484.3.421_28.peg or 1157484.3.422_23_24.peg or 1157484.3.422_23_24.peg | -
L-Lactate Reversible Transport via Proton Symport | proton [extracellular space] + L-lactate [extracellular space] <-> proton [cytosol] + L-lactate [cytosol] | several | - | - | -
maltohexaose transport via ABC system | ATP [cytosol] + Water [cytosol] + Maltohexaose [extracellular space] -> ADP [cytosol] + proton [cytosol] + Maltohexaose [cytosol] + hydrogenphosphate [cytosol] | several | - | (SSC_RS16680 or SSC_RS16685 or SSC_RS12175) or (SSC_RS12180 or SSC_RS15155) or SSC_RS12170 | -
Maltotriose transport via ABC system | ATP [cytosol] + Water [cytosol] + maltotriose [extracellular space] -> ADP [cytosol] + proton [cytosol] + maltotriose [cytosol] + hydrogenphosphate [cytosol] | several | 3.6.3 | unknown gene and (SSC_RS16680 or SSC_RS16685 or SSC_RS12175) and (SSC_RS12180 or SSC_RS15155) and SSC_RS12170 | -
maltose transport via ABC system | ATP [cytosol] + Water [cytosol] + Maltose [extracellular space] -> ADP [cytosol] + proton [cytosol] + Maltose [cytosol] + hydrogenphosphate [cytosol] | several | 3.6.3.19 | (SSC_RS16000 and SSC_RS16005 and SSC_RS16010) or SSC_RS14750 or ((SSC_RS16685 or SSC_RS16680 or SSC_RS12175) and (SSC_RS12180 or SSC_RS15155) and SSC_RS12170) | -
maltose transport via PEP:Pyr PTS | Maltose [extracellular space] + Phosphoenolpyruvate [cytosol] -> Maltose 6-phosphate [cytosol] + Pyruvate [cytosol] | several | - | SSC_RS04350 and SSC_RS07260 and unknown gene and SSC_RS07260 | -
mannotriose transport via ABC transporter | ATP [cytosol] + Water [cytosol] + mannotriose (beta-1,4) [extracellular space] -> ADP [cytosol] + proton [cytosol] + mannotriose (beta-1,4) [cytosol] + hydrogenphosphate [cytosol] | several | - | - | -
mannose transport via ABC transporter | ATP [cytosol] + Water [cytosol] + D-Mannose [extracellular space] -> ADP [cytosol] + proton [cytosol] + D-Mannose [cytosol] + hydrogenphosphate [cytosol] | several | - | - | -
D-mannose transport via PEP:Pyr PTS | D-Mannose [extracellular space] + Phosphoenolpyruvate [cytosol] -> D-Mannose 6-phosphate [cytosol] + Pyruvate [cytosol] | several | - | (SSC_RS03820 or SSC_RS14700) or (unknown gene and (SSC_RS03810 or SSC_RS14715) and (SSC_RS03815 or SSC_RS14705) and (SSC_RS03805 or SSC_RS03810 or SSC_RS14710) and SSC_RS04350) | -
L-methionyl-L-alanine transport via ABC system | ATP [cytosol] + Water [cytosol] + L-methionyl-L-alanine [extracellular space] -> ADP [cytosol] + proton [cytosol] + L-methionyl-L-alanine [cytosol] + hydrogenphosphate [cytosol] | several | - | (SSC_RS14800 or SSC_RS05985) or (SSC_RS14810 or SSC_RS05995) or (SSC_RS14805 or SSC_RS05980) or (SSC_RS14825 or SSC_RS06000) | -
D-methionine transport via ABC system | ATP [cytosol] + Water [cytosol] + D-Methionine [extracellular space] -> ADP [cytosol] + proton [cytosol] + D-Methionine [cytosol] + hydrogenphosphate [cytosol] | several | - | (SSC_RS07960 or SSC_RS08210) and (SSC_RS08215 or SSC_RS07965) and unknown gene | -
L-methionine S-oxide transport via ABC system | ATP [cytosol] + Water [cytosol] + L-Methionine Sulfoxide [extracellular space] -> ADP [cytosol] + proton [cytosol] + L-Methionine Sulfoxide [cytosol] + hydrogenphosphate [cytosol] | several | - | (SSC_RS07960 or SSC_RS08210) and (SSC_RS08215 or SSC_RS07965) and unknown gene | -
L-methionine R-oxide transport via ABC system | ATP [cytosol] + Water [cytosol] + L-methionine-R-sulfoxide [extracellular space] -> ADP [cytosol] + proton [cytosol] + L-methionine-R-sulfoxide [cytosol] + hydrogenphosphate [cytosol] | several | - | unknown gene and (SSC_RS08210 or SSC_RS07960) and (SSC_RS07965 or SSC_RS08215) | -
L-methionine transport via ABC system | ATP [cytosol] + Water [cytosol] + L-methionine [extracellular space] -> ADP [cytosol] + proton [cytosol] + L-methionine [cytosol] + hydrogenphosphate [cytosol] | several | - | 1157484.3.1201_23.peg or 1157484.3.796_23.peg or 1157484.3.797_24.peg or 1157484.3.798_25.peg or 1157484.3.852_23.peg or 1157484.3.853_24.peg or 1157484.3.854_25.peg | -
Menaquinone Secretion/ Uptake (Menaquinone 8) | Menaquinone 8 [cytosol] <-> Menaquinone 8 [extracellular space] | several | - | - | -
mannitol transport via PEP:Pyr PTS | D-Mannitol [extracellular space] + Phosphoenolpyruvate [cytosol] -> D-Mannitol 1-phosphate [cytosol] + Pyruvate [cytosol] | several | - | (SSC_RS15010 or SSC_RS15035) and (SSC_RS15005 or SSC_RS07010 or SSC_RS15025) and (SSC_RS15035 or SSC_RS15010) and SSC_RS04350 and unknown gene | -
manganese transport via ABC system | ATP [cytosol] + Water [cytosol] + Mn2+ [extracellular space] -> ADP [cytosol] + proton [cytosol] + Mn2+ [cytosol] + hydrogenphosphate [cytosol] | several | 3.6.3.35 | SSC_RS07660 and SSC_RS07665 and unknown gene and SSC_RS07655 | -
manganese transport in via proton symport | proton [extracellular space] + Mn2+ [extracellular space] -> proton [cytosol] + Mn2+ [cytosol] | several | - | SSC_RS09150 | -
Menaquinone 7 secretion | Menaquinone 7 [cytosol] -> Menaquinone 7 [extracellular space] | several | - | - | -
Nicotinic acid transport in via ABC transporter | ATP [cytosol] + Water [cytosol] + Nicotinate [extracellular space] -> ADP [cytosol] + proton [cytosol] + Nicotinate [cytosol] + hydrogenphosphate [cytosol] | several | - | 1157484.3.2194.peg | -
Sodium Proton Antiporter (H:Na Is 1:1) | proton [extracellular space] + Sodium [cytosol] <-> proton [cytosol] + Sodium [extracellular space] | several | - | (SSC_RS13665 or SSC_RS12085) or (unknown gene and (SSC_RS12085 or SSC_RS13665)) | -
Transport of Ammonium ion | Ammonium [extracellular space] <-> Ammonium [cytosol] | several | 3.2.1.18 | - | -
O2 transport in via diffusion | O2 [extracellular space] -> O2 [cytosol] | several | - | - | -
Lead (Pb+2) ABC transporter | ATP [cytosol] + Water [cytosol] + Lead [cytosol] -> ADP [cytosol] + proton [cytosol] + Lead [extracellular space] + hydrogenphosphate [cytosol] | several | - | SSC_RS13035 or SSC_RS04490 or SSC_RS04820 or SSC_RS09480 or SSC_RS04835 or SSC_RS04785 or SSC_RS09510 or SSC_RS04775 | -
phosphate transport via ABC system | ATP [cytosol] + Water [cytosol] + hydrogenphosphate [extracellular space] -> ADP [cytosol] + proton [cytosol] + 2 hydrogenphosphate [cytosol] | several | 3.6.3.27 | (SSC_RS09575 or SSC_RS09030) and (SSC_RS09050 or SSC_RS09045) and SSC_RS09035 and SSC_RS09040 | -
Pantothenate transport via ECF transporter | ATP [cytosol] + Water [cytosol] + (R)-Pantothenate [extracellular space] -> ADP [cytosol] + proton [cytosol] + hydrogenphosphate [cytosol] + (R)-Pantothenate [cytosol] | several | - | 1157484.3.1767.peg or 1157484.3.901.peg | -
L-proline transport via ABC system | ATP [cytosol] + Water [cytosol] + L-proline [extracellular space] -> ADP [cytosol] + proton [cytosol] + hydrogenphosphate [cytosol] + L-proline [cytosol] | several | - | SSC_RS13455 or SSC_RS13460 | -
Putrescine-ABC transport | ATP [cytosol] + Water [cytosol] + Putrescine [extracellular space] -> ADP [cytosol] + proton [cytosol] + hydrogenphosphate [cytosol] + Putrescine [cytosol] | several | 3.6.3.31 | SSC_RS08465 and SSC_RS08475 and unknown gene and SSC_RS08470 and unknown gene and SSC_RS08460 and unknown gene | -
Ubiquinone-8 uptake via ABC transporter | ATP [cytosol] + Water [cytosol] + Ubiquinone-8 [extracellular space] -> ADP [cytosol] + proton [cytosol] + hydrogenphosphate [cytosol] + Ubiquinone-8 [cytosol] | several | - | - | -
riboflavin transport in via proton symport reversible | proton [extracellular space] + Riboflavin [extracellular space] <-> proton [cytosol] + Riboflavin [cytosol] | several | - | SSC_RS13770 | -
Riboflavin Transport (ATP Dependent) | ATP [cytosol] + Water [cytosol] + Riboflavin [extracellular space] -> ADP [cytosol] + proton [cytosol] + hydrogenphosphate [cytosol] + Riboflavin [cytosol] | several | - | 1157484.3.2014.peg | -
salicin transport via PEP:Pyr PTS | Phosphoenolpyruvate [cytosol] + Salicin [extracellular space] -> Pyruvate [cytosol] + Salicin 6-phosphate [cytosol] | several | - | unknown gene and (SSC_RS09175 or SSC_RS08115 or SSC_RS08120) and (SSC_RS08120 or SSC_RS08115 or SSC_RS09175) and (SSC_RS08115 or SSC_RS09175 or SSC_RS08120) and SSC_RS04350 | -
D sorbitol transport via PEPPyr PTS | Phosphoenolpyruvate [cytosol] + D-glucitol [extracellular space] -> Pyruvate [cytosol] + D-Sorbitol 6-phosphate [cytosol] | several | - | unknown gene and (SSC_RS11820 or SSC_RS15085) and SSC_RS11810 and SSC_RS04350 and SSC_RS11815 | -
L-serine reversible transport via proton symport | proton [extracellular space] + L-serine [extracellular space] <-> proton [cytosol] + L-serine [cytosol] | several | - | SSC_RS06930 or SSC_RS06225 | -
Siroheme transport via ABC system | ATP [cytosol] + Water [cytosol] + Siroheme [extracellular space] -> ADP [cytosol] + proton [cytosol] + hydrogenphosphate [cytosol] + Siroheme [cytosol] | several | - | - | -
sulfate transport in via proton symport | proton [extracellular space] + sulfate [extracellular space] <-> proton [cytosol] + sulfate [cytosol] | several | - | SSC_RS03520 | -
spermidine transport via ABC system | ATP [cytosol] + Water [cytosol] + Spermidine [extracellular space] -> ADP [cytosol] + proton [cytosol] + hydrogenphosphate [cytosol] + Spermidine [cytosol] | several | 3.6.3.31 | unknown gene and SSC_RS08460 and unknown gene and SSC_RS08465 and SSC_RS08470 and unknown gene and SSC_RS08475 | -
stachyose transport via ABC system (import) | ATP [cytosol] + Water [cytosol] + Stachyose [extracellular space] -> ADP [cytosol] + proton [cytosol] + hydrogenphosphate [cytosol] + Stachyose [cytosol] | several | - | - | -
succinate transport via proton symport | proton [extracellular space] + Succinate [extracellular space] <-> proton [cytosol] + Succinate [cytosol] | several | - | - | -
sucrose transport via PEP:Pyr PTS | Phosphoenolpyruvate [cytosol] + Sucrose [extracellular space] -> Pyruvate [cytosol] + Sucrose 6-phosphate [cytosol] | several | 2.7.1.69 | unknown gene and SSC_RS04350 and (SSC_RS06785 or SSC_RS06640 or SSC_RS08275) and (SSC_RS06640 or SSC_RS08275 or SSC_RS06785) | -
thiamine transport via ABC system | ATP [cytosol] + Water [cytosol] + Thiamin [extracellular space] -> ADP [cytosol] + proton [cytosol] + hydrogenphosphate [cytosol] + Thiamin [cytosol] | several | - | 1157484.3.1945_25.peg or 1157484.3.1946_23.peg or 1157484.3.1947_24.peg | -
L-threonine reversible transport via proton symport | proton [extracellular space] + L-threonine [extracellular space] <-> proton [cytosol] + L-threonine [cytosol] | several | - | - | -
trehalose transport via PEP:Pyr PTS | Phosphoenolpyruvate [cytosol] + Trehalose [extracellular space] -> Pyruvate [cytosol] + alpha,alpha-Trehalose 6-phosphate [cytosol] | several | 2.7.1.69 | SSC_RS06175 and SSC_RS04350 and unknown gene and SSC_RS06175 | -
L-tryptophan reversible transport via proton symport | proton [extracellular space] + L-tryptophan [extracellular space] <-> proton [cytosol] + L-tryptophan [cytosol] | several | - | - | -
Tyramine transport in via proton symport reversible | proton [extracellular space] + Tyramine [extracellular space] <-> proton [cytosol] + Tyramine [cytosol] | several | - | - | -
L-tyrosine reversible transport via proton symport | proton [extracellular space] + L-tyrosine [extracellular space] <-> proton [cytosol] + L-tyrosine [cytosol] | several | - | 1157484.3.578.peg or 1157484.3.645.peg | -
uracil transport in via proton symport | proton [extracellular space] + uracil [extracellular space] -> proton [cytosol] + uracil [cytosol] | several | - | SSC_RS12555 | -
L-valine reversible transport via proton symport | proton [extracellular space] + L-valine [extracellular space] <-> proton [cytosol] + L-valine [cytosol] | several | - | SSC_RS06215 or SSC_RS09230 | -
L-Valine Transport in via Sodium Symport | Sodium [extracellular space] + L-valine [extracellular space] -> Sodium [cytosol] + L-valine [cytosol] | several | - | 1157484.3.418_27.peg | -
xanthine transport in via proton symport | proton [extracellular space] + Xanthine [extracellular space] -> proton [cytosol] + Xanthine [cytosol] | several | - | 1157484.3.1913.peg | -
Major Facilitator(MFS) TCDB:2.A.1.14.6 | Chloride [extracellular space] <-> Chloride [cytosol] | several | - | SSC_RS09410 | -
7-Aminoclonazepam transport, reversible, hypothetical reaction | 7-Aminoclonazepam [extracellular space] <-> 7-Aminoclonazepam [cytosol] | several | - | - | -
7-Amino Nitrozepam transport, reversible, hypothetical reaction | 7-Amino Nitrozepam [extracellular space] <-> 7-Amino Nitrozepam [cytosol] | several | - | - | -
Chloramphenicol transport, reversible, hypothetical reaction | Chloramphenicol [extracellular space] <-> Chloramphenicol [cytosol] | several | - | - | -
Clonazepam transport, reversible, hypothetical reaction | Clonazepam [extracellular space] <-> Clonazepam [cytosol] | several | - | - | -
Transport of 1,4-Dihydroxy-2-naphthoate, hypothetical reaction | 1,4-Dihydroxy-2-naphthoate [extracellular space] <-> 1,4-Dihydroxy-2-naphthoate [cytosol] | several | - | - | -
Nitrosochloramphenicol transport, reversible, hypothetical reaction | Nitrosochloramphenicol [extracellular space] <-> Nitrosochloramphenicol [cytosol] | several | - | - | -
Nitrazepam transport, reversible, hypothetical reaction | Nitrazepam, Benzalin, Neozepam [extracellular space] <-> Nitrazepam, Benzalin, Neozepam [cytosol] | several | - | - | -
Copper transport via ABC system | ATP [cytosol] + Cu2+ [extracellular space] + Water [cytosol] -> ADP [cytosol] + Cu2+ [cytosol] + proton [cytosol] + hydrogenphosphate [cytosol] | several | 3.6.3.4 | SSC_RS09510 or SSC_RS04705 or SSC_RS04775 or SSC_RS04785 or SSC_RS04835 or SSC_RS09480 or SSC_RS14440 or SSC_RS04820 or SSC_RS04490 or SSC_RS13035 | -
Copper export via ATPase | ATP [cytosol] + Cu2+ [cytosol] + Water [cytosol] -> ADP [cytosol] + Cu2+ [extracellular space] + proton [cytosol] + hydrogenphosphate [cytosol] | several | 3.6.3, 3.6.3.4 | SSC_RS04785 or SSC_RS04835 or SSC_RS09480 or SSC_RS04775 or SSC_RS04705 or SSC_RS09510 or SSC_RS13035 or SSC_RS04820 or SSC_RS04490 or SSC_RS14440 | -
Folate Transport by ABCa11 | ATP [cytosol] + Folate [cytosol] + Water [cytosol] -> ADP [cytosol] + Folate [extracellular space] + proton [cytosol] + hydrogenphosphate [cytosol] | several | - | 1157484.3.1982_25.peg or 1157484.3.2191_25.peg or 1157484.3.354_27.peg or 1157484.3.355_27.peg or 1157484.3.356_26.peg | -
Folate Transport via Proton Symport | Folate [extracellular space] + proton [extracellular space] <-> Folate [cytosol] + proton [cytosol] | several | - | - | -
magnesium transport via ABC system | ATP [cytosol] + Water [cytosol] + magnesium [extracellular space] -> ADP [cytosol] + proton [cytosol] + magnesium [cytosol] + hydrogenphosphate [cytosol] | several | 3.6.3.2 | - | -
magnesium transport in/out via permease (no H+) | magnesium [cytosol] <-> magnesium [extracellular space] | several | - | SSC_RS03890 | -
D-ribose transport out via ABC system | ATP [cytosol] + Water [cytosol] + D-ribose [cytosol] -> ADP [cytosol] + proton [cytosol] + hydrogenphosphate [cytosol] + D-ribose [extracellular space] | several | - | unknown genes and SSC_RS07415 and unknown gene | -
D-ribose transport via ABC system | ATP [cytosol] + Water [cytosol] + D-ribose [extracellular space] -> ADP [cytosol] + proton [cytosol] + hydrogenphosphate [cytosol] + D-ribose [cytosol] | several | 3.6.3.17 | unknown genes and SSC_RS07415 and unknown gene | -